One subsystem of iMK1208 (Sco-GEM), a genome-scale metabolic model of Streptomyces coelicolor A3(2): 7 reactions and 17 genes.
The model file names no subsystems; reactions are grouped by the subsystem or pathway that their identifiers have in BiGG, VMH, KEGG or MetaCyc, so a group may be only a fragment of its pathway.

reaction | equation | compartment | EC | gene rule | PMID
alanyl aminopeptidase (cys-gly) | Cys-Gly + H2O => L-Cysteine + Glycine | cytoplasm | 3.4.11.1, 3.4.11.2, 3.4.11.23 | SCO2018 or SCO2635 or SCO2643 | -
Cysteine Desulfhydrase | L-Cysteine + H2O => Hydrogen sulfide + Ammonium + Pyruvate | cytoplasm | 4.4.1.1, 4.4.1.28, 4.4.1.8 | SCO0435 or SCO0731 or SCO3920 | -
cysteine synthase | O-Acetyl-L-serine + Hydrogen sulfide => Acetate + L-Cysteine + H+ | cytoplasm | 2.5.1.47, 2.5.1.65 | SCO0992 or SCO1028 or SCO2910 | -
Sulfate adenyltransferase | ATP + GTP + H2O + Sulfate => Adenosine 5'-phosphosulfate + GDP + Phosphate + Diphosphate | cytoplasm | 2.7.7.4 | SCO6097 and SCO6098 | -
adenylyl-sulfate kinase | Adenosine 5'-phosphosulfate + ATP => ADP + H+ + 3'-Phosphoadenylyl sulfate | cytoplasm | 2.7.1.25 | SCO6099 | -
phosphoadenylyl-sulfate reductase (thioredoxin) | 3'-Phosphoadenylyl sulfate + Reduced thioredoxin => 2 H+ + Adenosine 3',5'-bisphosphate + Sulfite + Oxidized thioredoxin | cytoplasm | 1.8.4.8 | SCO6100 and (SCO0885 or SCO3889 or SCO5419 or SCO5438) | -
3',5'-bisphosphate nucleotidase | H2O + Adenosine 3',5'-bisphosphate => AMP + Phosphate | cytoplasm | 3.1.3.7, 3.1.3.97 | - | -

Genes: SCO6099, SCO2018, SCO2635, SCO2643, SCO0435, SCO0731, SCO3920, SCO0992, SCO1028, SCO2910, SCO6100, SCO0885, SCO3889, SCO5419, SCO5438, SCO6097, SCO6098

Subsystem: Cysteine Metabolism